One subsystem of OtherAsp_10_50_loc (panAsp-GEM), a genome-scale metabolic model of Aspergillus: 3 reactions and 1 gene.

1. ent-kaur-16-ene,[reduced NADPH---hemoprotein reductase]:oxygen oxidoreductase (hydroxylating), EC 1.14.14.86
   Oxygen + [Reduced NADPH---hemoprotein reductase] + ent-Kaurene ⇌ H2O + [Oxidized NADPH---hemoprotein reductase] + Kaur-16-en-18-ol  (cytoplasm)
   Genes: cluster_7167
   Note: Included by getKEGGModelForOrganism (using HMMs)

2. ent-Kaur-16-ene,[reduced NADPH---hemoprotein reductase]:oxygen oxidoreductase (hydroxylating), EC 1.14.14.86
   Oxygen + [Reduced NADPH---hemoprotein reductase] + Kaur-16-en-18-ol ⇌ 2 H2O + [Oxidized NADPH---hemoprotein reductase] + Kaur-16-en-18-al  (cytoplasm)
   Genes: cluster_7167
   Note: Included by getKEGGModelForOrganism (using HMMs)

3. ent-Kaur-16-ene,[reduced NADPH---hemoprotein reductase]:oxygen oxidoreductase (hydroxylating), EC 1.14.14.86
   Oxygen + [Reduced NADPH---hemoprotein reductase] + Kaur-16-en-18-al ⇌ H2O + [Oxidized NADPH---hemoprotein reductase] + Kaur-16-en-18-oic acid  (cytoplasm)
   Genes: cluster_7167
   Note: Included by getKEGGModelForOrganism (using HMMs)

Subsystem: Diterpenoid biosynthesis